Polycyclic aromatic hydrocarbon degradation in Trichodesmium erythraeum (strain IMS101)
Subsystem of Path2Models BMID000000141235, a genome-scale metabolic model of Trichodesmium erythraeum (strain IMS101). It holds 6 reactions and 2 genes.
The model assigns no subsystems; reactions are grouped by the KEGG pathway of their KEGG reaction, so a group may be only a fragment of its pathway. Arrows are two-way because the pipeline did not curate directions.

1. R05657 (MNXR59905_i), EC 2.1.1.-
   1-phenanthrol + CH3-R <=> L-argininium(1+) + 1-methoxyphenanthrene  (intracellular)
   Genes: Tery_3263

2. R09180 (MNXR61052_i), EC 2.1.1.-
   CH3-R + 1-Hydroxy-6-methoxypyrene <=> 1,6-Dimethoxypyrene + L-argininium(1+)  (intracellular)
   Genes: Tery_3263

3. R09177 (MNXR18659_i), EC 2.1.1.-
   H(+) + S-adenosyl-L-homocysteine + 1-Methoxypyrene <=> S-adenosyl-L-methionine + 1-Hydroxypyrene  (intracellular)
   Genes: Tery_3263

4. Protocatechuate:oxygen 3,4-oxidoreductase (decyclizing) (MNXR4119_i), EC 1.13.11.3
   2 H(+) + 3-carboxy-cis,cis-muconate(3-) <=> 3,4-dihydroxybenzoate + dioxygen  (intracellular)

5. 1-hydroxy-2-naphthoate,NADH:oxygen oxidoreductase (2-hydroxylating, decarboxylating) (MNXR16236_i), EC 1.14.13.1, 1.14.13.135
   2 H(+) + NADH(2-) + 1-hydroxy-2-naphthoate + dioxygen <=> CO(2) + H2O + NAD(+) + naphthalene-1,2-diol  (intracellular)
   Genes: Tery_2172

6. salicylate,NADH:oxygen oxidoreductase (1-hydroxylating, decarboxylating) (MNXR7212_i), EC 1.14.13.1
   2 H(+) + NADH(2-) + salicylate + dioxygen <=> CO(2) + catechol + H2O + NAD(+)  (intracellular)
   Genes: Tery_2172

Genes: Tery_3263, Tery_2172